Inositol phosphate metabolism in Corynebacterium diphtheriae (strain HC01)
Subsystem of Path2Models BMID000000141628, a genome-scale metabolic model of Corynebacterium diphtheriae (strain HC01). It holds 5 reactions and 9 genes.
The model assigns no subsystems; reactions are grouped by the KEGG pathway of their KEGG reaction, so a group may be only a fragment of its pathway. Arrows are two-way because the pipeline did not curate directions.

- glycerone phosphate <-> D-glyceraldehyde 3-phosphate in the intracellular. D-glyceraldehyde-3-phosphate aldose-ketose-isomerase (EC 5.3.1.1), encoded by CDHC01_1236 or MetaCyc_GHQ6_1270_MONOMER.
- beta-D-glucose 6-phosphate(2-) <-> 1D-myo-inositol 3-phosphate(2-) in the intracellular. 1D-myo-inositol-3-phosphate lyase (isomerizing) (EC 5.5.1.4), encoded by CDHC01_0113 or MetaCyc_GHQ6_119_MONOMER.
- H2O + 1D-myo-inositol 3-phosphate(2-) <-> myo-inositol + phosphate in the intracellular. 1D-myo-Inositol 3-phosphate phosphohydrolase (EC 3.1.3.25), encoded by CDHC01_1347 or CDHC01_1497 or MetaCyc_GHQ6_762_MONOMER or MetaCyc_GHQ6_1387_MONOMER or MetaCyc_GHQ6_1534_MONOMER.
- H2O + 1D-myo-inositol 4-phosphate(2-) <-> myo-inositol + phosphate in the intracellular. 1D-myo-Inositol 4-phosphate phosphohydrolase (EC 3.1.3.25), encoded by CDHC01_1347 or CDHC01_1497 or MetaCyc_GHQ6_762_MONOMER or MetaCyc_GHQ6_1387_MONOMER or MetaCyc_GHQ6_1534_MONOMER.
- H2O + 1D-myo-inositol 1-phosphate(2-) <-> myo-inositol + phosphate in the intracellular. 1D-myo-Inositol 1-phosphate phosphohydrolase (EC 3.1.3.25), encoded by CDHC01_1347 or CDHC01_1497.

Genes: CDHC01_1236, MetaCyc_GHQ6_1270_MONOMER, CDHC01_1347, CDHC01_1497, MetaCyc_GHQ6_762_MONOMER, MetaCyc_GHQ6_1387_MONOMER, MetaCyc_GHQ6_1534_MONOMER, CDHC01_0113, MetaCyc_GHQ6_119_MONOMER